One subsystem of Reduced_model_CF_ZeLa_P8_Bio146 (LewisLabUCSD/iCHO3K), a genome-scale metabolic model of an organism or community that the file does not name: 73 reactions and 66 genes.

1. UDP-GlcNAc:betaGal beta-1,3-N-acetylglucosaminyltransferase 3, Golgi apparatus
   udpgalactose + d-galactosyl-n-acylsphingosine => H+ + udp c9h11n2o12p2 + digalactosylceramide  (Golgi apparatus)
   Genes: A4galt

2. alpha-fucosidase, lysosomal
   h2o + pa6 => l-fucose + de-fuc form of pa6  (lysosome)
   Genes: Fuca1

3. glycosylasparaginase, lysosomal
   h2o + de-fuc form of pa6 => de-fuc form of pa6 (w/o peptide linkage) + protein-linked asparagine residue (n-glycosylation site)  (lysosome)
   Genes: Aga

4. endo-beta-N-acetylglucosaminidase, lysosomal
   h2o + de-fuc form of pa6 (w/o peptide linkage) => n-acetyl-d-glucosamine + de-fuc, reducing glcnac removed form of pa6 (w/o peptide linkage)  (lysosome)

5. sialidase, lysosomal
   2 h2o + de-fuc, reducing glcnac removed form of pa6 (w/o peptide linkage) => de-fuc, reducing glcnac removed, de-sia form of pa6 (w/o peptide linkage) + 2 n-acetylneuraminate  (lysosome)
   Genes: Galns and Glb1 and Neu1 and Ctsa

6. beta-galactosidase, lysosomal
   2 h2o + de-fuc, reducing glcnac removed, de-sia form of pa6 (w/o peptide linkage) => de-fuc, reducing glcnac removed, de-sia, de-gal form of pa6 (w/o peptide linkage) + 2 d-galactose  (lysosome)
   Genes: (Galns and Glb1 and Ctsa) or (Glb1 and Ctsa)

7. beta-N-acetylhexosaminidase, lysosomal
   2 h2o + de-fuc, reducing glcnac removed, de-sia, de-gal form of pa6 (w/o peptide linkage) => 2 n-acetyl-d-glucosamine + (alpha-d-mannosyl)2-beta-d-mannosyl-n-acetylglucosamine  (lysosome)
   Genes: LOC100756663 or LOC100756951 or LOC100766960 or Hexa or Hexd

8. alpha-mannosidase, lysosomal
   2 h2o + (alpha-d-mannosyl)2-beta-d-mannosyl-n-acetylglucosamine => 2 d-mannose + beta-1,4-mannose-n-acetylglucosamine  (lysosome)
   Genes: Man2b1 or Man2b2

9. beta-mannosidase, lysosomal
   h2o + beta-1,4-mannose-n-acetylglucosamine => n-acetyl-d-glucosamine + d-mannose  (lysosome)
   Genes: Manba or LOC103159932

10. glycosylasparaginase, lysosomal
   h2o + n-acetyl-beta-d-glucosaminyl-1,2-alpha-d-mannosyl-1,3-(n-acetyl-beta-d-glucosaminyl-1,2-alpha-d-mannosyl-1,6)-(n-acetyl-beta-d-glucosaminyl-1,4)-beta-d-mannosyl-1,4-n-acetyl-beta-d-glucosaminyl-r => n2m2nmasn (w/o peptide linkage) + protein-linked asparagine residue (n-glycosylation site)  (lysosome)
   Genes: Aga

11. endo-beta-N-acetylglucosaminidase, lysosomal
   h2o + n2m2nmasn (w/o peptide linkage) => n-acetyl-d-glucosamine + reducing glcnac removed form of n2m2nmasn (w/o peptide)  (lysosome)

12. beta-N-acetylhexosaminidase, lysosomal
   3 h2o + reducing glcnac removed form of n2m2nmasn (w/o peptide) => 3 n-acetyl-d-glucosamine + (alpha-d-mannosyl)2-beta-d-mannosyl-n-acetylglucosamine  (lysosome)
   Genes: LOC100756663 or LOC100756951 or LOC100766960 or Hexa or Hexd

13. GDPmannose:chitobiosyldiphosphodolichol beta-D-mannosyltransferase (CHO)
   n,n'-diacetylchitobiosyldiphosphodolichol + gdp-d-mannose => H+ + gdp c10h12n5o11p2 + beta-d-mannosyldiacetylchitobiosyldiphosphodolichol  (cytosol)
   Genes: Alg1

14. Glycolipid 1,3-alpha-D-mannosyltransferase (CHO)
   gdp-d-mannose + beta-d-mannosyldiacetylchitobiosyldiphosphodolichol => H+ + gdp c10h12n5o11p2 + alpha-d-mannosyl-beta-d-mannosyl-diacylchitobiosyldiphosphodolichol  (cytosol)
   Genes: Alg2

15. Glycolipid 1,6-alpha-D-mannosyltransferase (CHO)
   gdp-d-mannose + alpha-d-mannosyl-beta-d-mannosyl-diacylchitobiosyldiphosphodolichol => H+ + gdp c10h12n5o11p2 + (alpha-d-mannosyl)2-beta-d-mannosyl-diacetylchitobiosyldiphosphodolichol  (cytosol)

16. Glycolipid 1,2-alpha-D-mannosyltransferase
   gdp-d-mannose + (alpha-d-mannosyl)2-beta-d-mannosyl-diacetylchitobiosyldiphosphodolichol => H+ + gdp c10h12n5o11p2 + (alpha-d-mannosyl)3-beta-d-mannosyl-diacetylchitodiphosphodolichol  (cytosol)
   Genes: Alg11 or LOC100765573

17. Glycolipid 1,2-alpha-D-mannosyltransferase
   gdp-d-mannose + (alpha-d-mannosyl)3-beta-d-mannosyl-diacetylchitodiphosphodolichol => H+ + gdp c10h12n5o11p2 + (alpha-d-mannosyl)4-beta-d-mannosyl-diacetylchitobiosyldiphosphodolichol  (cytosol)
   Genes: Alg11 or LOC100765573

18. GAUGE-R06128
   gdp-d-mannose + (glcnac)2 (man)4 (pp-dol)1 <=> gdp c10h12n5o11p2 + (alpha-d-mannosyl)4-beta-d-mannosyl-diacetylchitobiosyldiphosphodolichol  (cytosol)

19. m4mpdol flippase
   (alpha-d-mannosyl)4-beta-d-mannosyl-diacetylchitobiosyldiphosphodolichol [cytosol] => (alpha-d-mannosyl)4-beta-d-mannosyl-diacetylchitobiosyldiphosphodolichol [endoplasmic reticulum]
   Genes: Rft1

20. dolichyl-phosphate-mannose-glycolipid alpha-mannosyltransferase (CHO)
   dolichyl phosphate d-mannose + (alpha-d-mannosyl)4-beta-d-mannosyl-diacetylchitobiosyldiphosphodolichol => H+ + dolichyl phosphate(2-) + (alpha-d-mannosyl)5-beta-d-mannosyl-diacetylchitobiosyldiphosphodolichol  (endoplasmic reticulum)
   Genes: Alg3

21. dolichol phosphate flippase (CHO)
   dolichyl phosphate(2-) [endoplasmic reticulum] => dolichyl phosphate(2-) [cytosol]

22. Dolichyl-phosphate D-mannosyltransferase (CHO)
   gdp-d-mannose + dolichyl phosphate(2-) => gdp c10h12n5o11p2 + dolichyl phosphate d-mannose  (cytosol)
   Genes: Dpm3 and Dpm2 and Dpm1

23. dolichol-phosphate mannose flippase (CHO)
   dolichyl phosphate d-mannose [cytosol] => dolichyl phosphate d-mannose [endoplasmic reticulum]

24. dolichyl-phosphate-mannose-glycolipid alpha-mannosyltransferase (CHO)
   dolichyl phosphate d-mannose + (alpha-d-mannosyl)5-beta-d-mannosyl-diacetylchitobiosyldiphosphodolichol => H+ + dolichyl phosphate(2-) + (alpha-d-mannosyl)6-beta-d-mannosyl-diacetylchitobiosyldiphosphodolichol  (endoplasmic reticulum)
   Genes: Alg9

25. dolichyl-phosphate-mannose-glycolipid alpha-mannosyltransferase (CHO)
   dolichyl phosphate d-mannose + (alpha-d-mannosyl)6-beta-d-mannosyl-diacetylchitobiosyldiphosphodolichol => H+ + dolichyl phosphate(2-) + (alpha-d-mannosyl)7-beta-d-mannosyl-diacetylchitobiosyldiphosphodolichol  (endoplasmic reticulum)
   Genes: Alg12

26. dolichyl-phosphate-mannose-glycolipid alpha-mannosyltransferase (CHO)
   dolichyl phosphate d-mannose + (alpha-d-mannosyl)7-beta-d-mannosyl-diacetylchitobiosyldiphosphodolichol => H+ + dolichyl phosphate(2-) + (alpha-d-mannosyl)8-beta-d-mannosyl-diacetylchitobiosyldiphosphodolichol  (endoplasmic reticulum)
   Genes: Alg9

27. dolichyl-phosphate-glucose-glycolipid alpha-glucosyltransferase (CHO) G1M
   dolichyl beta-d-glucosyl phosphate + (alpha-d-mannosyl)8-beta-d-mannosyl-diacetylchitobiosyldiphosphodolichol => H+ + dolichyl phosphate(2-) + alpha-d-glucosyl-(alpha-d-mannosyl)8-beta-d-mannosyl-diacetylchitobiosyldiphosphodolichol  (endoplasmic reticulum)
   Genes: Alg6

28. dolichyl-phosphate-glucose-glycolipid alpha-glucosyltransferase (CHO) G2M
   dolichyl beta-d-glucosyl phosphate + alpha-d-glucosyl-(alpha-d-mannosyl)8-beta-d-mannosyl-diacetylchitobiosyldiphosphodolichol => H+ + dolichyl phosphate(2-) + (alpha-d-glucosyl)2-(alpha-d-mannosyl)8-beta-d-mannosyl-diacetylchitobiosyldiphosphodolichol  (endoplasmic reticulum)
   Genes: Alg8

29. dolichyl-phosphate-glucose-glycolipid alpha-glucosyltransferase (CHO) G3M
   dolichyl beta-d-glucosyl phosphate + (alpha-d-glucosyl)2-(alpha-d-mannosyl)8-beta-d-mannosyl-diacetylchitobiosyldiphosphodolichol => H+ + (alpha-d-glucosyl)3-(alpha-d-mannosyl)8-beta-d-mannosyl-diacetylchitobiosyldiphosphodolichol + dolichyl phosphate(2-)  (endoplasmic reticulum)
   Genes: LOC100753866

30. Dolichyl-diphosphooligosaccharide:protein-L-asparagine oligopolysaccharidotransferase (CHO)
   protein-linked asparagine residue (n-glycosylation site) + (alpha-d-glucosyl)3-(alpha-d-mannosyl)8-beta-d-mannosyl-diacetylchitobiosyldiphosphodolichol => H+ + dolichol diphosphate + (alpha-d-glucosyl)3-(alpha-d-mannosyl)8-beta-d-mannosyl-diacetylchitobiosyl-l-asparagine (protein)  (endoplasmic reticulum)
   Genes: Rpn2 and Ddost and Dad1 and Rpn1 and LOC100759406 and LOC100765294 and Stt3a and Stt3b

31. Dolichyl-diphosphate phosphohydrolase, human (CHO), EC 3.6.1.43
   h2o + dolichol diphosphate => H+ + phosphate + dolichyl phosphate(2-)  (endoplasmic reticulum)
   Genes: Dolpp1

32. mannosyl-oligosaccharide glucosidase, endoplasmic reticulum
   h2o + (alpha-d-glucosyl)3-(alpha-d-mannosyl)8-beta-d-mannosyl-diacetylchitobiosyl-l-asparagine (protein) => d-glucose + (alpha-d-glucosyl)2-(alpha-d-mannosyl)8-beta-d-mannosyl-diacetylchitobiosyl-l-asparagine (protein)  (endoplasmic reticulum)
   Genes: Mogs

33. mannosyl-oligosaccharide glucosidase, endoplasmic reticulum
   h2o + (alpha-d-glucosyl)2-(alpha-d-mannosyl)8-beta-d-mannosyl-diacetylchitobiosyl-l-asparagine (protein) => d-glucose + (alpha-d-glucosyl)-(alpha-d-mannosyl)8-beta-d-mannosyl-diacetylchitobiosyl-l-asparagine (protein)  (endoplasmic reticulum)
   Genes: Ganab and Prkcsh

34. mannosyl-oligosaccharide glucosidase, endoplasmic reticulum
   h2o + (alpha-d-glucosyl)-(alpha-d-mannosyl)8-beta-d-mannosyl-diacetylchitobiosyl-l-asparagine (protein) => d-glucose + (alpha-d-mannosyl)8-beta-d-mannosyl-diacetylchitobiosyl-l-asparagine (protein)  (endoplasmic reticulum)
   Genes: Ganab and Prkcsh

35. m8masn transport from ER to Golgi apparatus
   (alpha-d-mannosyl)8-beta-d-mannosyl-diacetylchitobiosyl-l-asparagine (protein) [endoplasmic reticulum] => (alpha-d-mannosyl)8-beta-d-mannosyl-diacetylchitobiosyl-l-asparagine (protein) [Golgi apparatus]

36. mannosyl-oligosaccharide 1,2-alpha-mannosidase, Golgi apparatus
   h2o + (alpha-d-mannosyl)8-beta-d-mannosyl-diacetylchitobiosyl-l-asparagine (protein) => (alpha-d-mannosyl)7-beta-d-mannosyl-diacetylchitobiosyl-l-asparagine, isoform a (protein) + d-mannose  (Golgi apparatus)
   Genes: Man1a1 or Man1a2 or Man1c1

37. mannosyl-oligosaccharide 1,2-alpha-mannosidase, Golgi apparatus
   h2o + (alpha-d-mannosyl)7-beta-d-mannosyl-diacetylchitobiosyl-l-asparagine, isoform a (protein) => (alpha-d-mannosyl)6-beta-d-mannosyl-diacetylchitobiosyl-l-asparagine (protein) c + d-mannose  (Golgi apparatus)
   Genes: Man1a1 or Man1a2 or Man1c1

38. mannosyl-oligosaccharide 1,2-alpha-mannosidase, Golgi apparatus
   h2o + (alpha-d-mannosyl)6-beta-d-mannosyl-diacetylchitobiosyl-l-asparagine (protein) c => d-mannose + (alpha-d-mannosyl)5-beta-d-mannosyl-diacetylchitobiosyl-l-asparagine (protein) c  (Golgi apparatus)
   Genes: Man1a1 or Man1a2 or Man1c1

39. mannosyl-oligosaccharide 1,2-alpha-mannosidase, Golgi apparatus
   h2o + (alpha-d-mannosyl)5-beta-d-mannosyl-diacetylchitobiosyl-l-asparagine (protein) c => d-mannose + (alpha-d-mannosyl)4-beta-d-mannosyl-diacetylchitobiosyl-l-asparagine (protein)  (Golgi apparatus)
   Genes: Man1a1 or Man1a2 or Man1c1

40. alpha-1,3-mannosyl-glycoprotein 2-beta-N-acetylglucosaminyltransferase
   udp-n-acetyl-d-glucosamine + (alpha-d-mannosyl)4-beta-d-mannosyl-diacetylchitobiosyl-l-asparagine (protein) => H+ + udp c9h11n2o12p2 + (n-acetyl-d-glucosaminyl-(alpha-d-mannosyl)4-beta-d-mannosyl-diacetylchitobiosyl)-l-asparagine (protein)  (Golgi apparatus)
   Genes: Mgat1

41. F6T2g
   gdp-l-fucose + (n-acetyl-d-glucosaminyl-(alpha-d-mannosyl)4-beta-d-mannosyl-diacetylchitobiosyl)-l-asparagine (protein) => H+ + gdp c10h12n5o11p2 + fnm4masn  (Golgi apparatus)
   Genes: Fut8

42. M1316M2g
   h2o + fnm4masn => fnm2masn + 2 d-mannose  (Golgi apparatus)
   Genes: Man2a1

43. M16NT1g
   udp-n-acetyl-d-glucosamine + fnm2masn => H+ + udp c9h11n2o12p2 + n4-{n-acetyl-beta-d-glucosaminyl-(1,2)-alpha-d-mannosyl-(1,3)-[n-acetyl-beta-d-glucosaminyl-(1,2)-alpha-d-mannosyl-(1,6)]-beta-d-mannosyl-(1,4)-n-acetyl-beta-d-glucosaminyl-(1,4)-[alpha-l-fucosyl-(1,6)]-n-acetyl-beta-d-glucosaminyl}asparagine  (Golgi apparatus)
   Genes: Mgat2

44. beta-N-acetylglucosaminylglycopeptide beta-1,4-galactosyltransferase
   2 udpgalactose + n4-{n-acetyl-beta-d-glucosaminyl-(1,2)-alpha-d-mannosyl-(1,3)-[n-acetyl-beta-d-glucosaminyl-(1,2)-alpha-d-mannosyl-(1,6)]-beta-d-mannosyl-(1,4)-n-acetyl-beta-d-glucosaminyl-(1,4)-[alpha-l-fucosyl-(1,6)]-n-acetyl-beta-d-glucosaminyl}asparagine => 2 H+ + 2 udp c9h11n2o12p2 + {[galactosyl-(1,4)-n-acetyl-glucosaminyl-(1,2)-mannosyl-(1,3)-],[n-acetyl-glucosaminyl-(1,2)-mannosyl-(1,6)-]mannosyl-(1,4)-n-acetyl-glucosaminyl-(1,4)-[fucosyl-(1,6)]-n-acetyl-glucosaminyl}asparagine  (Golgi apparatus)
   Genes: B4galt1 or B4galt3 or B4galt2 or B4galt5

45. beta-galactoside alpha-2,6-sialyltransferase
   2 cmp-n-acetylneuraminate + {[galactosyl-(1,4)-n-acetyl-glucosaminyl-(1,2)-mannosyl-(1,3)-],[n-acetyl-glucosaminyl-(1,2)-mannosyl-(1,6)-]mannosyl-(1,4)-n-acetyl-glucosaminyl-(1,4)-[fucosyl-(1,6)]-n-acetyl-glucosaminyl}asparagine => 2 H+ + 2 cmp c9h12n3o8p + pa6  (Golgi apparatus)
   Genes: St6gal1 or St6gal2

46. beta-N-acetylglucosaminylglycopeptide beta-1,4-galactosyltransferase
   udpgalactose + n4-{n-acetyl-beta-d-glucosaminyl-(1,2)-alpha-d-mannosyl-(1,3)-[n-acetyl-beta-d-glucosaminyl-(1,2)-alpha-d-mannosyl-(1,6)]-beta-d-mannosyl-(1,4)-n-acetyl-beta-d-glucosaminyl-(1,4)-[alpha-l-fucosyl-(1,6)]-n-acetyl-beta-d-glucosaminyl}asparagine => H+ + udp c9h11n2o12p2 + lfn2m2masn  (Golgi apparatus)
   Genes: B4galt1 or B4galt3 or B4galt2 or B4galt5

47. beta-N-acetylglucosaminylglycopeptide beta-1,4-galactosyltransferase
   udpgalactose + fnm2masn => H+ + udp c9h11n2o12p2 + lfnm2masn  (Golgi apparatus)
   Genes: B4galt1 or B4galt3 or B4galt2 or B4galt5

48. mannosyl-oligosaccharide 1,3-1,6-alpha-mannosidase
   2 h2o + (n-acetyl-d-glucosaminyl-(alpha-d-mannosyl)4-beta-d-mannosyl-diacetylchitobiosyl)-l-asparagine (protein) => (n-acetyl-d-glucosaminyl-(alpha-d-mannosyl)2-beta-d-mannosyl-diacetylchitobiosyl)-l-asparagine (protein) + 2 d-mannose  (Golgi apparatus)
   Genes: Man2a1 or Man2a2

49. F6T3g
   gdp-l-fucose + (n-acetyl-d-glucosaminyl-(alpha-d-mannosyl)2-beta-d-mannosyl-diacetylchitobiosyl)-l-asparagine (protein) => H+ + gdp c10h12n5o11p2 + fnm2masn  (Golgi apparatus)
   Genes: Fut8

50. alpha-1,6-mannosyl-glycoprotein 2-beta-N-acetylglucosaminyltransferase
   udp-n-acetyl-d-glucosamine + (n-acetyl-d-glucosaminyl-(alpha-d-mannosyl)2-beta-d-mannosyl-diacetylchitobiosyl)-l-asparagine (protein) => H+ + udp c9h11n2o12p2 + ((n-acetyl-d-glucosaminyl)2-(alpha-d-mannosyl)2-beta-d-mannosyl-diacetylchitobiosyl)-l-asparagine (protein)  (Golgi apparatus)
   Genes: Mgat2

51. glycoprotein 6-alpha-L-fucosyltransferase
   gdp-l-fucose + ((n-acetyl-d-glucosaminyl)2-(alpha-d-mannosyl)2-beta-d-mannosyl-diacetylchitobiosyl)-l-asparagine (protein) => H+ + gdp c10h12n5o11p2 + n4-{n-acetyl-beta-d-glucosaminyl-(1,2)-alpha-d-mannosyl-(1,3)-[n-acetyl-beta-d-glucosaminyl-(1,2)-alpha-d-mannosyl-(1,6)]-beta-d-mannosyl-(1,4)-n-acetyl-beta-d-glucosaminyl-(1,4)-[alpha-l-fucosyl-(1,6)]-n-acetyl-beta-d-glucosaminyl}asparagine  (Golgi apparatus)
   Genes: Fut8

52. beta-1,4-mannosyl-glycoprotein 4-beta-N-acetylglucosaminyltransferase
   udp-n-acetyl-d-glucosamine + ((n-acetyl-d-glucosaminyl)2-(alpha-d-mannosyl)2-beta-d-mannosyl-diacetylchitobiosyl)-l-asparagine (protein) => H+ + udp c9h11n2o12p2 + n-acetyl-beta-d-glucosaminyl-1,2-alpha-d-mannosyl-1,3-(n-acetyl-beta-d-glucosaminyl-1,2-alpha-d-mannosyl-1,6)-(n-acetyl-beta-d-glucosaminyl-1,4)-beta-d-mannosyl-1,4-n-acetyl-beta-d-glucosaminyl-r  (Golgi apparatus)
   Genes: Mgat3

53. beta-N-acetylglucosaminylglycopeptide beta-1,4-galactosyltransferase
   udpgalactose + (n-acetyl-d-glucosaminyl-(alpha-d-mannosyl)2-beta-d-mannosyl-diacetylchitobiosyl)-l-asparagine (protein) => H+ + udp c9h11n2o12p2 + lnm2masn  (Golgi apparatus)
   Genes: B4galt1 or B4galt3 or B4galt2 or B4galt5

54. mannosyl-oligosaccharide 1,2-alpha-mannosidase, Golgi apparatus
   h2o + (alpha-d-mannosyl)8-beta-d-mannosyl-diacetylchitobiosyl-l-asparagine (protein) => d-mannose + (alpha-d-mannosyl)7-beta-d-mannosyl-diacetylchitobiosyl-l-asparagine, isoform c (protein)  (Golgi apparatus)
   Genes: Man1a1 or Man1a2 or Man1c1

55. mannosyl-oligosaccharide 1,2-alpha-mannosidase, Golgi apparatus
   h2o + (alpha-d-mannosyl)7-beta-d-mannosyl-diacetylchitobiosyl-l-asparagine, isoform c (protein) => (alpha-d-mannosyl)6-beta-d-mannosyl-diacetylchitobiosyl-l-asparagine (protein) c + d-mannose  (Golgi apparatus)
   Genes: Man1a1 or Man1a2 or Man1c1

56. mannosyl-oligosaccharide 1,2-alpha-mannosidase, endoplasmic reticulum
   h2o + (alpha-d-mannosyl)8-beta-d-mannosyl-diacetylchitobiosyl-l-asparagine (protein) => (alpha-d-mannosyl)7-beta-d-mannosyl-diacetylchitobiosyl-l-asparagine, isoform b (protein) + d-mannose  (endoplasmic reticulum)
   Genes: LOC100756512

57. m7masnB transport from endoplasmic reticulum to Golgi apparatus
   (alpha-d-mannosyl)7-beta-d-mannosyl-diacetylchitobiosyl-l-asparagine, isoform b (protein) [endoplasmic reticulum] => (alpha-d-mannosyl)7-beta-d-mannosyl-diacetylchitobiosyl-l-asparagine, isoform b (protein) [Golgi apparatus]

58. mannosyl-oligosaccharide 1,2-alpha-mannosidase, Golgi apparatus
   h2o + (alpha-d-mannosyl)7-beta-d-mannosyl-diacetylchitobiosyl-l-asparagine, isoform b (protein) => d-mannose + (alpha-d-mannosyl)6-beta-d-mannosyl-diacetylchitobiosyl-l-asparagine (protein) b1  (Golgi apparatus)
   Genes: Man1a1 or Man1a2 or Man1c1

59. mannosyl-oligosaccharide 1,2-alpha-mannosidase, Golgi apparatus
   h2o + (alpha-d-mannosyl)6-beta-d-mannosyl-diacetylchitobiosyl-l-asparagine (protein) b1 => (alpha-d-mannosyl)5-beta-d-mannosyl-diacetylchitobiosyl-l-asparagine (protein) b1 + d-mannose  (Golgi apparatus)
   Genes: Man1a1 or Man1a2 or Man1c1

60. mannosyl-oligosaccharide 1,2-alpha-mannosidase, Golgi apparatus
   h2o + (alpha-d-mannosyl)5-beta-d-mannosyl-diacetylchitobiosyl-l-asparagine (protein) b1 => d-mannose + (alpha-d-mannosyl)4-beta-d-mannosyl-diacetylchitobiosyl-l-asparagine (protein)  (Golgi apparatus)
   Genes: Man1a1 or Man1a2 or Man1c1

61. mannosyl-oligosaccharide 1,2-alpha-mannosidase, Golgi apparatus
   h2o + (alpha-d-mannosyl)7-beta-d-mannosyl-diacetylchitobiosyl-l-asparagine, isoform b (protein) => (alpha-d-mannosyl)6-beta-d-mannosyl-diacetylchitobiosyl-l-asparagine (protein) b2 + d-mannose  (Golgi apparatus)
   Genes: Man1a1 or Man1a2 or Man1c1

62. mannosyl-oligosaccharide 1,2-alpha-mannosidase, Golgi apparatus
   h2o + (alpha-d-mannosyl)6-beta-d-mannosyl-diacetylchitobiosyl-l-asparagine (protein) b2 => (alpha-d-mannosyl)5-beta-d-mannosyl-diacetylchitobiosyl-l-asparagine (protein) b1 + d-mannose  (Golgi apparatus)
   Genes: Man1a1 or Man1c1 or Man1a2

63. mannosyl-oligosaccharide 1,2-alpha-mannosidase, Golgi apparatus
   h2o + (alpha-d-mannosyl)6-beta-d-mannosyl-diacetylchitobiosyl-l-asparagine (protein) b2 => d-mannose + (alpha-d-mannosyl)5-beta-d-mannosyl-diacetylchitobiosyl-l-asparagine (protein) b2  (Golgi apparatus)
   Genes: Man1a2 or Man1c1 or Man1a1

64. mannosyl-oligosaccharide 1,2-alpha-mannosidase, Golgi apparatus
   h2o + (alpha-d-mannosyl)5-beta-d-mannosyl-diacetylchitobiosyl-l-asparagine (protein) b2 => d-mannose + (alpha-d-mannosyl)4-beta-d-mannosyl-diacetylchitobiosyl-l-asparagine (protein)  (Golgi apparatus)
   Genes: Man1a2 or Man1c1 or Man1a1

65. UDP-GlcNAc:dolichol-phosphate GlcNAc phosphotransferase (CHO)
   dolichyl phosphate(2-) + udp-n-acetyl-d-glucosamine => ump c9h11n2o9p + n-acetyl-d-glucosaminyldiphosphodolichol  (cytosol)
   Genes: Dpagt1

66. UDP-GlcNAc:N-acetyl-D-glucosaminyl diphosphodolichol N-acetyl-D-glucosaminyltransferase
   udp-n-acetyl-d-glucosamine + n-acetyl-d-glucosaminyldiphosphodolichol => H+ + udp c9h11n2o12p2 + n,n'-diacetylchitobiosyldiphosphodolichol  (cytosol)
   Genes: LOC100773644 and Alg13

67. UDPglucose:dolichyl-phosphate beta-D-glucosyltransferase (CHO), EC 2.4.1.117
   dolichyl phosphate(2-) + udpglucose => udp c9h11n2o12p2 + dolichyl beta-d-glucosyl phosphate  (cytosol)
   Genes: Alg5

68. Dolichyl beta-D-glucosyl phosphate flippase (CHO)
   dolichyl beta-d-glucosyl phosphate [cytosol] => dolichyl beta-d-glucosyl phosphate [endoplasmic reticulum]

69. GAUGE-R06238
   gdp-d-mannose + alpha-d-mannosyl-beta-d-mannosyl-diacylchitobiosyldiphosphodolichol <=> gdp c10h12n5o11p2 + (glcnac)2 (man)3 (pp-dol)1  (cytosol)
   Genes: Alg2

70. GDP-Man:Man3GlcNAc2-PP-dolichol alpha-1,2-mannosyltransferase (EC 2.4.1.131)
   2 gdp-d-mannose + (glcnac)2 (man)3 (pp-dol)1 <=> 2 H+ + 2 gdp c10h12n5o11p2 + (glcnac)2 (man)4 (pp-dol)1  (cytosol)
   Genes: LOC100765573 or Alg11

71. decaprenyl-diphosphate synthase, EC 2.5.1.91
   7 isopentenyl diphosphate + farnesyl diphosphate => 7 diphosphate + all trans decaprenyl diphosphate  (cytosol)
   Genes: Pdss1 and Pdss2

72. farnesyltranstransferase (trans,trans,cis-geranylgeranyl diphosphate-generating), EC 2.5.1.-
   isopentenyl diphosphate + farnesyl diphosphate => diphosphate + trans,trans,cis-geranylgeranyl diphosphate  (cytosol)
   Genes: Ggps1

73. (2E, 6E)-Farnesyl Diphosphate Synthase
   diphosphate + trans,trans,cis-geranylgeranyl diphosphate <=> dimethylallyl diphosphate + farnesyl diphosphate  (cytosol)
   Genes: Ggps1 or Fdps

Genes: Man2b1, Man2b2, LOC100756663, LOC100756951, LOC100766960, Hexa, Hexd, Manba, LOC103159932, A4galt, Alg1, Rpn2, Ddost, Dad1, Rpn1, LOC100759406, LOC100765294, Stt3a, Stt3b, Dolpp1, Alg6, Alg8, LOC100753866, Dpm3, Dpm2, Dpm1, Alg3, Alg9, Alg12, Pdss1, Pdss2, Fut8, Ggps1, Fuca1, Alg11, LOC100765573, Alg2, B4galt1, B4galt3, B4galt2, B4galt5, Galns, Glb1, Ctsa, Aga, Dpagt1, LOC100773644, Alg13, Fdps, Man2a1, Man2a2, Mgat1, Mgat3, Mgat2, Rft1, Mogs, Ganab, Prkcsh, Man1a1, Man1a2, Man1c1, LOC100756512, St6gal1, St6gal2, Neu1, Alg5

Subsystem: N-GLYCAN METABOLISM